GCF_020709465.1 (pascalaldo/bigg_models_data): Glycine and Serine Metabolism
Organism: an organism or community that the file does not name
9 reactions and 15 genes.
The model file names no subsystems; reactions are grouped by the subsystem or pathway that their identifiers have in BiGG, VMH, KEGG or MetaCyc, so a group may be only a fragment of its pathway.

1. D-serine dehydrogenase (DSERDHr)
   NADP+ + D-Serine <=> 2-Aminomalonate semialdehyde + H+ + NADPH  (cytosol)
   Genes: CLOINNGCF_020709465_18375
   Rhea 30107, 30108; MetaNetX MNXR97797

2. L-serine dehydrogenase (LSERDHr), EC 1.1.1.276
   NADP+ + L-Serine <=> 2-Aminomalonate semialdehyde + H+ + NADPH  (cytosol)
   Genes: CLOINNGCF_020709465_18375
   Rhea 21596, 21597; KEGG R06126; MetaNetX MNXR101242

3. Glycerate kinase (GLYCK2), EC 2.7.1.165, 2.7.1.31
   ATP + (R)-Glycerate => D-Glycerate 2-phosphate + ADP + H+  (cytosol)
   Genes: CLOINNGCF_020709465_10570
   Rhea 27377, 27378; KEGG R08572; MetaNetX MNXR100329

4. Homoserine dehydrogenase  NADH   irreversible (HSDxi), EC 1.1.1.3
   L-Aspartate 4-semialdehyde + H+ + NADH => L-Homoserine + NAD+  (cytosol)
   Genes: CLOINNGCF_020709465_05650
   Rhea 15757, 15758; KEGG R01773; MetaNetX MNXR100735

5. Phosphoglycerate dehydrogenase (PGCD), EC 1.1.1.95
   3-Phospho-D-glycerate + NAD+ => 3-Phosphohydroxypyruvate + H+ + NADH  (cytosol)
   Genes: CLOINNGCF_020709465_02235 or CLOINNGCF_020709465_05385 or CLOINNGCF_020709465_14910 or CLOINNGCF_020709465_21060 or CLOINNGCF_020709465_21150 or (CLOINNGCF_020709465_02235 and CLOINNGCF_020709465_22595)
   Rhea 12641, 12642; KEGG R01513; MetaNetX MNXR102527

6. Phosphoserine transaminase (PSERT), EC 2.6.1.52
   3-Phosphohydroxypyruvate + L-Glutamate => 2-Oxoglutarate + O-Phospho-L-serine  (cytosol)
   Genes: CLOINNGCF_020709465_21155
   Rhea 14329, 14330; KEGG R04173; MetaNetX MNXR103225

7. Phosphoserine phosphatase (L-serine) (PSP_L), EC 3.1.3.3
   H2O + O-Phospho-L-serine => Phosphate + L-Serine  (cytosol)
   Genes: CLOINNGCF_020709465_20705
   Rhea 21208, 21209; KEGG R00582; MetaNetX MNXR103260

8. Glycine hydroxymethyltransferase, reversible (GHMT2r), EC 2.1.2.1
   L-Serine + 5,6,7,8-Tetrahydrofolate <=> Glycine + H2O + 5,10-Methylenetetrahydrofolate  (cytosol)
   Genes: CLOINNGCF_020709465_16570
   Rhea 15481, 15482; KEGG R00945; MetaNetX MNXR100142

9. L-serine deaminase (SERD_L), EC 4.3.1.15, 4.3.1.17, 4.3.1.19
   L-Serine => Ammonium + Pyruvate  (cytosol)
   Genes: CLOINNGCF_020709465_00470 or CLOINNGCF_020709465_12665 or CLOINNGCF_020709465_13080
   Rhea 19169, 19170; KEGG R00220, R00223; MetaNetX MNXR104339

Genes: CLOINNGCF_020709465_18375, CLOINNGCF_020709465_16570, CLOINNGCF_020709465_10570, CLOINNGCF_020709465_05650, CLOINNGCF_020709465_02235, CLOINNGCF_020709465_05385, CLOINNGCF_020709465_14910, CLOINNGCF_020709465_21060, CLOINNGCF_020709465_21150, CLOINNGCF_020709465_22595, CLOINNGCF_020709465_21155, CLOINNGCF_020709465_20705, CLOINNGCF_020709465_00470, CLOINNGCF_020709465_12665, CLOINNGCF_020709465_13080